Pathway: Biosynthesis of various antibiotics - Aneurinibacillus sp. Ricciae_BoGa-3
KEGG pathway aneu00998
Organism: Aneurinibacillus sp. Ricciae_BoGa-3 (Prokaryotes > Bacteria > Bacilli > Aneurinibacillus)
Projected from a reference pathway through KEGG orthologs, so not all of it need apply to this organism.
Only part of this genome's gene assignments is listed here.
Class: Metabolism > Biosynthesis of other secondary metabolites

## Reactions
Anthraniloyl-CoA => 2-Methylquinolin-4-ol. Anthraniloyl-CoA + 2 Malonyl-CoA <=> 2-Methylquinolin-4-ol + 3 CO2 + 3 CoA (R12049, EC 2.3.1.-). Catalysed by acyl carrier protein: acpP (PP175_13870), acpP (PP175_16530).
Phosphoenolpyruvate <=> 3-Phosphonopyruvate (R00661, EC 5.4.2.9). Catalysed by phosphoenolpyruvate phosphomutase: aepX (PP175_10605), aepX (PP175_13695).
3-Phosphonopyruvate => Phosphonoacetaldehyde. 3-Phosphonopyruvate <=> Phosphonoacetaldehyde + CO2 (R04053, EC 4.1.1.82). Catalysed by phosphonopyruvate decarboxylase: aepY (PP175_10610), aepY (PP175_13690).
